1403338.3 (emmamglass/PATHGENN): Fatty Acid Degradation
Organism: Porphyromonas gingivalis A7A1-28
5 reactions and 5 genes.
The model file names no subsystems; reactions are grouped by the subsystem or pathway that their identifiers have in BiGG, VMH, KEGG or MetaCyc, so a group may be only a fragment of its pathway.
The model names genes by KEGG entries, such as lbj:LBJ_1648. These are probably homologs, not this organism's own genes.

reaction | equation | compartment | EC | gene rule | PMID
Butanoyl-CoA:oxygen 2-oxidoreductase | Butyryl-CoA + FAD <=> Crotonyl-CoA + FADH2 | cytosol | 1.3.3.6, 1.3.8.1, 1.3.99.- | lbj:LBJ_1648 or fnu:FN1424 or pgi:PG_1076 or ctc:CTC_01387 | -
Probable Enoyl-Coa Hydratase/Isomerase | H2O + Crotonyl-CoA <=> (S)-3-Hydroxybutyryl-CoA | cytosol | 4.2.1.-, 4.2.1.17, 4.2.1.55 | pgn:PGN_1175 | -
Lauroyl-CoA:(acceptor) 2,3-oxidoreductase | (2E)-Dodecenoyl-CoA + FADH2 => Lauroyl-CoA + FAD | cytosol | 1.3.3.6, 1.3.99.-, 1.3.99.13 | lbj:LBJ_1648 | -
Octanoyl-CoA:oxygen 2-oxidoreductase | (2E)-Octenoyl-CoA + FADH2 => Octanoyl-CoA + FAD | cytosol | 1.3.3.6, 1.3.99.-, 1.3.99.13 | lbj:LBJ_1648 | -
Decanoyl-CoA:(acceptor) 2,3-oxidoreductase | (2E)-Decenoyl-CoA + FADH2 => Decanoyl-CoA + FAD | cytosol | 1.3.3.6, 1.3.99.-, 1.3.99.13 | lbj:LBJ_1648 | -